One subsystem of Leptolyngbya_sp.O-77 (paromita98/RECONSTRUCTION-OF-GENOME-SCALE-METABOLIC-MODEL), a genome-scale metabolic model of an organism or community that the file does not name: 4 reactions and 7 genes.

- H+ + Pyruvate + Glyceraldehyde3-phosphate → CO2 + 1-deoxy-D-xylulose5-phosphate in the cytosol. 1-Deoxy-D-xylulose-5-phosphate pyruvate-lyase (carboxylating) (EC 2.2.1.7, 4.1.3.37), encoded by NZ_AP017367_1_4506816_4508633.
- 1-deoxy-D-xylulose5-phosphate + Iminoglycine + C-terminal Gly-NH-CH(2)-C(O)SH residue → 2 H2O + (2R,5Z)-4-methyl-5-[2-(phosphonatooxy)ethylidene]-2,5-dihydro-1,3-thiazole-2-carboxylate + C-terminal Gly-Gly residue in the cytosol. thiazole synthase (EC 2.8.1.10), encoded by NZ_AP017367_1_6281_4593.
- L-Cysteine + a [ThiI sulfur-carrier protein]-L-cysteine → L-Alanine + a ThiI persulfide in the cytosol. RXN-9787 (EC 2.8.1.7), encoded by NZ_AP017367_1_1263834_1262743 or NZ_AP017367_1_3687176_3686043 or NZ_AP017367_1_3787760_3786627 or NZ_AP017367_1_4406353_4405274 or NZ_AP017367_1_5254033_5252906.
- 2 Reducedferredoxin + a ThiI persulfide + Adenylated-ThiS-Proteins → AMP + 2 Oxidizedferredoxin + a [ThiI sulfur-carrier protein]-L-cysteine + C-terminal Gly-NH-CH(2)-C(O)SH residue in the cytosol. RXN-9788 (EC 2.8.1.7), encoded by NZ_AP017367_1_1263834_1262743 or NZ_AP017367_1_3687176_3686043 or NZ_AP017367_1_3787760_3786627 or NZ_AP017367_1_4406353_4405274 or NZ_AP017367_1_5254033_5252906.

Genes: NZ_AP017367_1_4506816_4508633, NZ_AP017367_1_1263834_1262743, NZ_AP017367_1_3687176_3686043, NZ_AP017367_1_3787760_3786627, NZ_AP017367_1_4406353_4405274, NZ_AP017367_1_5254033_5252906, NZ_AP017367_1_6281_4593

Subsystem: thiazole component of thiamine diphosphate biosynthesis I